One subsystem of BC05_53 (blhansen/GEM_method_review), a genome-scale metabolic model of an organism or community that the file does not name: 3 reactions and 7 genes.
The model file names no subsystems; reactions are grouped by the subsystem or pathway that their identifiers have in BiGG, VMH, KEGG or MetaCyc, so a group may be only a fragment of its pathway.

reaction | equation | compartment | EC | gene rule | PMID
3-Mercaptolactate:NAD+ oxidoreductase | 3-mercaptolactic acid + NAD(1-) <=> H+ + 3-mercaptopyruvate + NADH(2-) | cytoplasm | - | HGNC:21481 or HGNC:28335 or HGNC:30866 or (HGNC:6535 and HGNC:6541) or HGNC:6535 or HGNC:6541 or HGNC:6544 | -
L-Serine hydro-lyase (adding homocysteine) Glycine, serine and threonine metabolism EC:4.2.1.22 | hydrosulfide + H+ + L-serine => L-cysteine + H2O | cytoplasm | - | HGNC:1550 | -
Formation of sulfocysteine | L-cysteine + 3 H+ + sulfate <=> H2O + S-sulfo-L-cysteine | cytoplasm | - | - | -

Genes: HGNC:21481, HGNC:28335, HGNC:30866, HGNC:6535, HGNC:6541, HGNC:6544, HGNC:1550

Subsystem: Methionine and cysteine metabolism